Arginine and proline metabolism in an organism or community that the file does not name
Subsystem of bin26_SPAdes_re-assembly_contigs.fa_assembly.RAST.mdl (vicru93/Community-scale-metabolic-modelling-in-AD), a genome-scale metabolic model of an organism or community that the file does not name. It holds 13 reactions and 25 genes.
The model file names no subsystems; reactions are grouped by the subsystem or pathway that their identifiers have in BiGG, VMH, KEGG or MetaCyc, so a group may be only a fragment of its pathway.

1. N2-Acetyl-L-ornithine:2-oxoglutarate aminotransferase (rxn01637_c0), EC 2.6.1.11
   2-Oxoglutarate + N-Acetylornithine <=> L-Glutamate + 2-Acetamido-5-oxopentanoate  (cytosol)
   Genes: bin26_SPAdes_re-assembly_contigs.fa_assembly.RAST.CDS.1710_mRNA and bin26_SPAdes_re-assembly_contigs.fa_assembly.RAST.CDS.1710

2. Acetyl-CoA:L-glutamate N-acetyltransferase (rxn00192_c0), EC 2.3.1.1
   Acetyl-CoA + L-Glutamate => CoA + H+ + N-Acetyl-L-glutamate  (cytosol)
   Genes: bin26_SPAdes_re-assembly_contigs.fa_assembly.RAST.CDS.169 or (bin26_SPAdes_re-assembly_contigs.fa_assembly.RAST.CDS.2628_mRNA and bin26_SPAdes_re-assembly_contigs.fa_assembly.RAST.CDS.2631 and bin26_SPAdes_re-assembly_contigs.fa_assembly.RAST.CDS.513 and bin26_SPAdes_re-assembly_contigs.fa_assembly.RAST.CDS.515 and bin26_SPAdes_re-assembly_contigs.fa_assembly.RAST.CDS.513_mRNA and bin26_SPAdes_re-assembly_contigs.fa_assembly.RAST.CDS.522 and bin26_SPAdes_re-assembly_contigs.fa_assembly.RAST.CDS.764 and bin26_SPAdes_re-assembly_contigs.fa_assembly.RAST.CDS.2628 and bin26_SPAdes_re-assembly_contigs.fa_assembly.RAST.CDS.813_mRNA and bin26_SPAdes_re-assembly_contigs.fa_assembly.RAST.CDS.522_mRNA and bin26_SPAdes_re-assembly_contigs.fa_assembly.RAST.CDS.764_mRNA and bin26_SPAdes_re-assembly_contigs.fa_assembly.RAST.CDS.515_mRNA and bin26_SPAdes_re-assembly_contigs.fa_assembly.RAST.CDS.813 and bin26_SPAdes_re-assembly_contigs.fa_assembly.RAST.CDS.2631_mRNA)

3. N2-Acetyl-L-ornithine:L-glutamate N-acetyltransferase (rxn01636_c0), EC 2.3.1.35
   L-Glutamate + N-Acetylornithine <=> Ornithine + N-Acetyl-L-glutamate  (cytosol)
   Genes: bin26_SPAdes_re-assembly_contigs.fa_assembly.RAST.CDS.169

4. Carbamoyl-phosphate:L-ornithine carbamoyltransferase (rxn01019_c0), EC 2.1.3.3
   Ornithine + Carbamoylphosphate => Phosphate + H+ + Citrulline  (cytosol)
   Genes: bin26_SPAdes_re-assembly_contigs.fa_assembly.RAST.CDS.523 and bin26_SPAdes_re-assembly_contigs.fa_assembly.RAST.CDS.523_mRNA

5. L-ornithine carboxy-lyase (putrescine-forming) (rxn00470_c0), EC 4.1.1.17
   Ornithine + H+ => CO2 + Putrescine  (cytosol)

6. ATP:N-acetyl-L-glutamate 5-phosphotransferase (rxn01917_c0), EC 2.7.2.8
   ATP + N-Acetyl-L-glutamate <=> ADP + n-acetylglutamyl-phosphate  (cytosol)
   Genes: bin26_SPAdes_re-assembly_contigs.fa_assembly.RAST.CDS.2895_mRNA and bin26_SPAdes_re-assembly_contigs.fa_assembly.RAST.CDS.2895

7. N-acetyl-L-glutamate-5-semialdehyde:NADP+ 5-oxidoreductase (phosphrylating) (rxn02465_c0), EC 1.2.1.38
   NADPH + H+ + n-acetylglutamyl-phosphate => NADP + Phosphate + 2-Acetamido-5-oxopentanoate  (cytosol)

8. ATP:L-glutamate 5-phosphotransferase (rxn00179_c0), EC 2.7.2.11
   ATP + L-Glutamate => ADP + L-Glutamyl 5-phosphate  (cytosol)

9. L-glutamate-5-semialdehyde:NADP+ 5-oxidoreductase (phosphorylating) (rxn02373_c0), EC 1.2.1.41
   NADPH + H+ + L-Glutamyl 5-phosphate => NADP + Phosphate + L-Glutamate5-semialdehyde  (cytosol)
   Genes: bin26_SPAdes_re-assembly_contigs.fa_assembly.RAST.CDS.605_mRNA and bin26_SPAdes_re-assembly_contigs.fa_assembly.RAST.CDS.605

10. L-glutamate 5-semialdehyde dehydratase (spontaneous) (rxn02374_c0)
   L-Glutamate5-semialdehyde => H2O + H+ + 1-Pyrroline-5-carboxylate  (cytosol)

11. L-Proline:NADP+ 5-oxidoreductase (rxn00931_c0), EC 1.5.1.2
   NADP + L-Proline <=> NADPH + 2 H+ + 1-Pyrroline-5-carboxylate  (cytosol)
   Genes: bin26_SPAdes_re-assembly_contigs.fa_assembly.RAST.CDS.1740 and bin26_SPAdes_re-assembly_contigs.fa_assembly.RAST.CDS.1740_mRNA

12. L-Proline:NAD+ 5-oxidoreductase (rxn00929_c0), EC 1.5.1.2
   NAD + L-Proline <=> NADH + 2 H+ + 1-Pyrroline-5-carboxylate  (cytosol)
   Genes: bin26_SPAdes_re-assembly_contigs.fa_assembly.RAST.CDS.1740 and bin26_SPAdes_re-assembly_contigs.fa_assembly.RAST.CDS.1740_mRNA

13. rxn05129 (rxn05129_c0)
   Phosphocreatine => Phosphate + Creatinine  (cytosol)